Sco-GEM (hongzhonglu/AlphaGEM): 3,6-anhydro-alpha-L-galactopyranose degradation
Organism: Streptomyces coelicolor A3(2)
4 reactions and 6 genes.
The model file names no subsystems; reactions are grouped by the subsystem or pathway that their identifiers have in BiGG, VMH, KEGG or MetaCyc, so a group may be only a fragment of its pathway.

reaction | equation | compartment | EC | gene rule | PMID
L-galactofuranose isomerase | 3,6-anhydro-alpha-L-galactopyranose <-> 3,6-anhydro-L-galactofuranose | cytoplasm | - | - | -
3,6-anhydro-L-galactose dehydrogenase | H2O + Hydrogen-acceptor + 3,6-anhydro-L-galactofuranose -> 2 H+ + Hydrogen-donor + 3,6-anhydro-L-galactonate | cytoplasm | 1.2.1.92 | SCO3486 | -
3,6-anhydro-L-galactonate cycloisomerase | 3,6-anhydro-L-galactonate -> 2-dehydro-3-deoxy-L-galactonate | cytoplasm | 5.5.1.25 | SCO0347 or SCO0358 or SCO3480 or spaA [SCO7629] | -
2-dehydro-3-deoxy-L-galactonate 5-dehydrogenase | 2-dehydro-3-deoxy-L-galactonate + NAD+ -> 3-deoxy-D-glycero-2,5-hexodiulosonate + H+ + NADH | cytoplasm | 1.1.1.389 | SCO3477 | -

Genes: SCO3477, SCO0347, SCO0358, SCO3480, spaA, SCO3486